Alanine and aspartate metabolism in Bifidobacterium longum infantis 157F NC
Subsystem of AGORA2 Bifidobacterium longum infantis 157F NC, a genome-scale metabolic model of Bifidobacterium longum infantis 157F NC, version 2.01. It holds 7 reactions and 13 genes.

- L-alanine <=> D-alanine in the cytosol. Alanine Racemase (EC 5.1.1.1), encoded by 565040.3.492.peg.
- 2 D-alanine + ATP => ADP + D-Alanyl-D-alanine + proton + hydrogenphosphate in the cytosol. D-alanine--D-alanine ligase (EC 6.3.2.4), encoded by 565040.3.peg.259.
- L-aspartate + ATP + L-citrulline => AMP + N(omega)-(L-Arginino)succinate + proton + Diphosphate in the cytosol. Argininosuccinate Synthase (EC 6.3.4.5), encoded by 565040.3.595_23.peg.
- N(omega)-(L-Arginino)succinate <=> L-arginine + Fumarate in the cytosol. Argininosuccinate Lyase (EC 4.3.2.1), encoded by 565040.3.1546_25.peg or 565040.3.597_26.peg.
- L-aspartate + ATP + L-glutamine + Water => AMP + L-asparagine + L-glutamate + proton + Diphosphate in the cytosol. Asparagine Synthase (Glutamine-Hydrolysing) (EC 6.3.5.4), no gene assigned.
- 2-Oxoglutarate + L-aspartate <=> L-glutamate + Oxaloacetate in the cytosol. Aspartate Transaminase (EC 2.6.1.1), encoded by 565040.3.12.peg or 565040.3.1615.peg or 565040.3.1862.peg or 565040.3.500.peg or 565040.3.977.peg.
- L-aspartate => Fumarate + Ammonium in the cytosol. L-aspartase (EC 4.3.1.1), encoded by (565040.3.peg.139 and 565040.3.peg.140) or 565040.3.peg.266.